# Inositol phosphate metabolism - Streptococcus salivarius JIM8777
KEGG pathway stj00562
Organism: Streptococcus salivarius JIM8777 (Prokaryotes > Bacteria > Bacilli > Streptococcus)
Projected from a reference pathway through KEGG orthologs, so not all of it need apply to this organism.
Only part of this genome's gene assignments is listed here.
Class: Metabolism > Carbohydrate metabolism

## Reactions
1D-myo-Inositol 3-phosphate => myo-Inositol. 1D-myo-Inositol 3-phosphate + H2O <=> myo-Inositol + Orthophosphate (R01187, EC 3.1.3.25). Catalysed by myo-inositol-1(or 4)-monophosphatase: suhB (SALIVA_1098).
Inositol 1-phosphate => myo-Inositol. Inositol 1-phosphate + H2O <=> myo-Inositol + Orthophosphate (R01185, EC 3.1.3.25). Catalysed by myo-inositol-1(or 4)-monophosphatase: suhB.
Glycerone phosphate => D-Glyceraldehyde 3-phosphate. D-Glyceraldehyde 3-phosphate <=> Glycerone phosphate (R01015, EC 5.3.1.1). Catalysed by triosephosphate isomerase (TIM): tpiA (SALIVA_0472).
myo-Inositol 4-phosphate => myo-Inositol. myo-Inositol 4-phosphate + H2O <=> myo-Inositol + Orthophosphate (R01186, EC 3.1.3.25). Catalysed by myo-inositol-1(or 4)-monophosphatase: suhB.
scyllo-Inositol <=> 2,4,6/3,5-Pentahydroxycyclohexanone. scyllo-Inositol + NADP+ <=> 2,4,6/3,5-Pentahydroxycyclohexanone + NADPH + H+ (R09954, EC 1.1.1.-). Catalysed by scyllo-inositol 2-dehydrogenase (NADP+): yulF (SALIVA_0612).
